Fluorobenzoate degradation - Burkholderia pseudomallei MSHR146
KEGG pathway bpsu00364
Organism: Burkholderia pseudomallei MSHR146 (Prokaryotes > Bacteria > Betaproteobacteria > Burkholderia)
Derived from the reference map by orthology, which does not show that the pathway is active here.
Class: Metabolism > Xenobiotics biodegradation and metabolism

Reactions
  2-Fluorobenzoate => 2-Fluorocyclohexadiene-cis,cis-1,2-diol-1-carboxylate. 2-Fluorobenzoate + NADH + H+ + Oxygen <=> 2-Fluorocyclohexadiene-cis,cis-1,2-diol-1-carboxylate + NAD+ (R08100, EC 1.14.12.10). Catalysed by benzoate/toluate 1,2-dioxygenase subunit alpha: benA (BBN_5368); benzoate/toluate 1,2-dioxygenase subunit beta: benB (BBN_5369); benzoate/toluate 1,2-dioxygenase reductase component: benC (BBN_5370).
  2-Fluorobenzoate => 6-Fluorocyclohexadiene-cis,cis-1,2-diol-1-carboxylate. 2-Fluorobenzoate + NADH + H+ + Oxygen <=> 6-Fluorocyclohexadiene-cis,cis-1,2-diol-1-carboxylate + NAD+ (R08101, EC 1.14.12.10). Catalysed by benzoate/toluate 1,2-dioxygenase subunit alpha: benA; benzoate/toluate 1,2-dioxygenase subunit beta: benB; benzoate/toluate 1,2-dioxygenase reductase component: benC.
  3-Fluorocatechol => 2-Fluoro-cis,cis-muconate. 3-Fluorocatechol + Oxygen <=> 2-Fluoro-cis,cis-muconate (R08114, EC 1.13.11.1). Catalysed by catechol 1,2-dioxygenase: catA (BBN_5356).
  5-Fluoromuconolactone => 2-Maleylacetate. 5-Fluoromuconolactone + H2O <=> 2-Maleylacetate + Hydrofluoric acid (R08120, EC 3.1.1.45). Catalysed by carboxymethylenebutenolidase: BBN_134, BBN_5226.
  4-Fluorocatechol => 3-Fluoro-cis,cis-muconate. 4-Fluorocatechol + Oxygen <=> 3-Fluoro-cis,cis-muconate (R08115, EC 1.13.11.1). Catalysed by catechol 1,2-dioxygenase: catA.
  3-Fluoro-cis,cis-muconate <=> 4-Fluoromuconolactone (R08116, EC 5.5.1.1). Catalysed by muconate cycloisomerase: catB (BBN_5355).
  4-Fluoromuconolactone => 2-Maleylacetate. 4-Fluoromuconolactone + H2O <=> 2-Maleylacetate + Hydrofluoric acid (R08121, EC 3.1.1.45). Catalysed by carboxymethylenebutenolidase: BBN_134, BBN_5226.
  3-Fluorobenzoate => 3-Fluorocyclohexadiene-cis,cis-1,2-diol-1-carboxylate. 3-Fluorobenzoate + NADH + Oxygen + H+ <=> 3-Fluorocyclohexadiene-cis,cis-1,2-diol-1-carboxylate + NAD+ (R08108, EC 1.14.12.10). Catalysed by benzoate/toluate 1,2-dioxygenase subunit alpha: benA; benzoate/toluate 1,2-dioxygenase subunit beta: benB; benzoate/toluate 1,2-dioxygenase reductase component: benC.
  3-Fluorocyclohexadiene-cis,cis-1,2-diol-1-carboxylate => 3-Fluorocatechol. 3-Fluorocyclohexadiene-cis,cis-1,2-diol-1-carboxylate + NAD+ <=> 3-Fluorocatechol + NADH + CO2 + H+ (R08111, EC 1.3.1.25). Catalysed by dihydroxycyclohexadiene carboxylate dehydrogenase: BBN_5371.
  3-Fluorobenzoate => 5-Fluorocyclohexadiene-cis,cis-1,2-diol-1-carboxylate. 3-Fluorobenzoate + NADH + H+ + Oxygen <=> 5-Fluorocyclohexadiene-cis,cis-1,2-diol-1-carboxylate + NAD+ (R08109, EC 1.14.12.10). Catalysed by benzoate/toluate 1,2-dioxygenase subunit alpha: benA; benzoate/toluate 1,2-dioxygenase subunit beta: benB; benzoate/toluate 1,2-dioxygenase reductase component: benC.
  5-Fluorocyclohexadiene-cis,cis-1,2-diol-1-carboxylate => 4-Fluorocatechol. 5-Fluorocyclohexadiene-cis,cis-1,2-diol-1-carboxylate + NAD+ <=> 4-Fluorocatechol + NADH + CO2 + H+ (R08112, EC 1.3.1.25). Catalysed by dihydroxycyclohexadiene carboxylate dehydrogenase: BBN_5371.
  4-Fluorobenzoate => 4-Fluorocyclohexadiene-cis,cis-1,2-diol-1-carboxylate. 4-Fluorobenzoate + NADH + H+ + Oxygen <=> 4-Fluorocyclohexadiene-cis,cis-1,2-diol-1-carboxylate + NAD+ (R08110, EC 1.14.12.10). Catalysed by benzoate/toluate 1,2-dioxygenase subunit alpha: benA; benzoate/toluate 1,2-dioxygenase subunit beta: benB; benzoate/toluate 1,2-dioxygenase reductase component: benC.
  4-Fluorocyclohexadiene-cis,cis-1,2-diol-1-carboxylate => 4-Fluorocatechol. 4-Fluorocyclohexadiene-cis,cis-1,2-diol-1-carboxylate + NAD+ <=> 4-Fluorocatechol + NADH + CO2 + H+ (R08113, EC 1.3.1.25). Catalysed by dihydroxycyclohexadiene carboxylate dehydrogenase: BBN_5371.
